Pathway: Riboflavin metabolism - Edwardsiella piscicida C07-087
KEGG pathway etc00740
Organism: Edwardsiella piscicida C07-087 (Prokaryotes > Bacteria > Enterobacteria > Edwardsiella)
Projected from a reference pathway through KEGG orthologs, so not all of it need apply to this organism.
Class: Metabolism > Metabolism of cofactors and vitamins

## Riboflavin biosynthesis, plants and bacteria, GTP => riboflavin/FMN/FAD (module M00125, complete in this genome)
(1) GTP => 2,5-Diamino-6-(5-phospho-D-ribosylamino)pyrimidin-4(3H)-one. GTP + 4 H2O <=> Formate + 2,5-Diamino-6-(5-phospho-D-ribosylamino)pyrimidin-4(3H)-one + 2 Orthophosphate (R00425, EC 3.5.4.25). Catalysed by GTP cyclohydrolase II: ribA (ETAC_09920).
(2) 2,5-Diamino-6-(5-phospho-D-ribosylamino)pyrimidin-4(3H)-one => 5-Amino-6-(5'-phosphoribosylamino)uracil. 2,5-Diamino-6-(5-phospho-D-ribosylamino)pyrimidin-4(3H)-one + H2O <=> 5-Amino-6-(5'-phosphoribosylamino)uracil + Ammonia (R03459, EC 3.5.4.26). Catalysed by diaminohydroxyphosphoribosylaminopyrimidine deaminase / 5-amino-6-(5-phosphoribosylamino)uracil reductase: ETAC_04645.
(3) 5-Amino-6-(5'-phosphoribosylamino)uracil => 5-Amino-6-(5'-phospho-D-ribitylamino)uracil. 5-Amino-6-(5'-phospho-D-ribitylamino)uracil + NADP+ <=> 5-Amino-6-(5'-phosphoribosylamino)uracil + NADPH + H+ (R03458, EC 1.1.1.193). Catalysed by diaminohydroxyphosphoribosylaminopyrimidine deaminase / 5-amino-6-(5-phosphoribosylamino)uracil reductase: ETAC_04645.
(4) 5-Amino-6-(5'-phospho-D-ribitylamino)uracil => 5-Amino-6-(1-D-ribitylamino)uracil. 5-Amino-6-(5'-phospho-D-ribitylamino)uracil + H2O <=> 5-Amino-6-(1-D-ribitylamino)uracil + Orthophosphate (R07280, EC 3.1.3.104). Catalysed by FMN hydrolase / 5-amino-6-(5-phospho-D-ribitylamino)uracil phosphatase: ETAC_00475.
(5) New starting compound: D-Ribulose 5-phosphate => L-3,4-Dihydroxybutan-2-one 4-phosphate. D-Ribulose 5-phosphate <=> L-3,4-Dihydroxybutan-2-one 4-phosphate + Formate (R07281, EC 4.1.99.12). Catalysed by 3,4-dihydroxy 2-butanone 4-phosphate synthase: ETAC_02295.
(6) 5-Amino-6-(1-D-ribitylamino)uracil + L-3,4-Dihydroxybutan-2-one 4-phosphate => 6,7-Dimethyl-8-(D-ribityl)lumazine. 5-Amino-6-(1-D-ribitylamino)uracil + L-3,4-Dihydroxybutan-2-one 4-phosphate <=> 6,7-Dimethyl-8-(D-ribityl)lumazine + 2 H2O + Orthophosphate (R04457, EC 2.5.1.78). Catalysed by 6,7-dimethyl-8-ribityllumazine synthase: ribH (ETAC_04650).
(7) 6,7-Dimethyl-8-(D-ribityl)lumazine => Riboflavin. 2 6,7-Dimethyl-8-(D-ribityl)lumazine <=> Riboflavin + 5-Amino-6-(1-D-ribitylamino)uracil (R00066, EC 2.5.1.9). Catalysed by riboflavin synthase: ETAC_07350.
(8) Riboflavin => FMN. ATP + Riboflavin <=> ADP + FMN (R00549, EC 2.7.1.26). Catalysed by riboflavin kinase / FMN adenylyltransferase: ETAC_02815.
(9) FMN => FAD. ATP + FMN <=> Diphosphate + FAD (R00161, EC 2.7.7.2). Catalysed by riboflavin kinase / FMN adenylyltransferase: ETAC_02815.

## Further reactions
FMN => Riboflavin. FMN + H2O <=> Riboflavin + Orthophosphate (R00548, EC 3.1.3.102, 3.1.3.2). Catalysed by 4-phytase / acid phosphatase: ETAC_06220; acid phosphatase (class B): aphA (ETAC_16670); acid phosphatase (class A): ETAC_06420; FMN hydrolase / 5-amino-6-(5-phospho-D-ribitylamino)uracil phosphatase: ETAC_00475.
Riboflavin => Reduced riboflavin. Reduced riboflavin + NADP+ <=> Riboflavin + NADPH + H+ (R05707, EC 1.5.1.41). Catalysed by NAD(P)H-flavin reductase: fre (ETAC_00645).
FMN => Reduced FMN. Reduced FMN + NAD+ <=> FMN + NADH + H+ (R05705, EC 1.5.1.41). Catalysed by NAD(P)H-flavin reductase: fre.
Dimethylallyl phosphate + Reduced FMN => Prenylated FMNH2. Dimethylallyl phosphate + Reduced FMN <=> Prenylated FMNH2 + Orthophosphate (R11225, EC 2.5.1.129). Catalysed by flavin prenyltransferase: ETAC_11400.
Riboflavin => Reduced riboflavin. Reduced riboflavin + NAD+ <=> Riboflavin + NADH + H+ (R09750, EC 1.5.1.41). Catalysed by NAD(P)H-flavin reductase: fre.
Dimethylallyl diphosphate => Dimethylallyl phosphate. Dimethylallyl diphosphate + H2O <=> Dimethylallyl phosphate + Orthophosphate (R12896, EC 3.6.1.-). Catalysed by ADP-ribose diphosphatase: nudF (ETAC_00805); phosphatase NudJ: ETAC_09750.
Prenol => Dimethylallyl phosphate. Prenol + ATP <=> Dimethylallyl phosphate + ADP (R12897, EC 2.7.1.-). Catalysed by hydroxyethylthiazole kinase: ETAC_05040.

## Modules complete in this genome
Riboflavin biosynthesis, plants and bacteria, GTP => riboflavin/FMN/FAD (M00125)
